A KEGG organism pathway
Organism: Ligilactobacillus salivarius JCM1046 (Prokaryotes > Bacteria > Bacilli > Ligilactobacillus)
The steps and any description are KEGG's general ones. This genome's genes are matched to them by orthology.

## Reactions
* D-Ornithine <=> 5-Amino-2-oxopentanoic acid. D-Ornithine + 2-Oxo acid <=> 5-Amino-2-oxopentanoic acid + D-Amino acid (R02459, EC 2.6.1.21). Catalysed by D-alanine transaminase: LSJ_1709.
* D-Arginine <=> 5-Guanidino-2-oxopentanoate. D-Arginine + 2-Oxo acid <=> 5-Guanidino-2-oxopentanoate + D-Amino acid (R02924, EC 2.6.1.21). Catalysed by D-alanine transaminase: LSJ_1709.
* L-Alanine <=> D-Alanine (R00401, EC 5.1.1.1). Catalysed by alanine racemase: alr (LSJ_0343).
* D-Alanine <=> Pyruvate. D-Alanine + 2-Oxoglutarate <=> Pyruvate + D-Glutamate (R01148, EC 2.6.1.21). Catalysed by D-alanine transaminase: LSJ_1709.
* D-Alanine => D-Alanyl-D-alanine. ATP + 2 D-Alanine <=> ADP + Orthophosphate + D-Alanyl-D-alanine (R01150, EC 6.3.2.4). Catalysed by D-alanine-D-alanine ligase: ddlA (LSJ_1071c).
* D-Alanine <=> Pyruvate. D-Amino acid + Pyruvate <=> 2-Oxo acid + D-Alanine (R01344, EC 2.6.1.21). Catalysed by D-alanine transaminase: LSJ_1709.
* D-Alanine => O-D-Alanyl-poly(ribitol phosphate). ATP + D-Alanine + Poly(ribitol phosphate) <=> AMP + Diphosphate + O-D-Alanyl-poly(ribitol phosphate) (R02718, EC 6.1.1.13). Catalysed by D-alanine--poly(phosphoribitol) ligase subunit 1: LSJ_0912c; D-alanine--poly(phosphoribitol) ligase subunit 2: LSJ_0910c.
* L-Aspartate <=> D-Aspartate (R00491, EC 5.1.1.13). Catalysed by aspartate racemase: racX (LSJ_0021).
* D-Glutamine => D-Glutamate. D-Glutamine + H2O <=> D-Glutamate + Ammonia (R01579, EC 3.5.1.2). Catalysed by phosphoribosylformylglycinamidine synthase subunit PurQ / glutaminase: purQ (LSJ_0715).
* D-Glutamate => UDP-N-acetylmuramoyl-L-alanyl-D-glutamate. ATP + UDP-N-acetylmuramoyl-L-alanine + D-Glutamate <=> ADP + Orthophosphate + UDP-N-acetylmuramoyl-L-alanyl-D-glutamate (R02783, EC 6.3.2.9). Catalysed by UDP-N-acetylmuramoylalanine--D-glutamate ligase: murD (LSJ_1039c).
* L-Glutamate <=> D-Glutamate (R00260, EC 5.1.1.3). Catalysed by glutamate racemase: murI (LSJ_0852).
* D-Phenylalanine <=> Phenylpyruvate. D-Phenylalanine + 2-Oxoglutarate <=> Phenylpyruvate + D-Glutamate (R01582, EC 2.6.1.21). Catalysed by D-alanine transaminase: LSJ_1709.
* L-Proline <=> D-Proline (R01255, EC 5.1.1.4). Catalysed by proline racemase: LSJ_2021.
* D-Proline => 5-Aminopentanoate. 5-Aminopentanoate <=> D-Proline (R02825, EC 1.21.4.1). Catalysed by D-proline reductase (dithiol) PrdA: LSJ_2016.
* LL-2,6-Diaminoheptanedioate <=> meso-2,6-Diaminoheptanedioate (R02735, EC 5.1.1.7). Catalysed by diaminopimelate epimerase: dapF (LSJ_0876).
* meso-2,6-Diaminoheptanedioate => L-Lysine. meso-2,6-Diaminoheptanedioate <=> L-Lysine + CO2 (R00451, EC 4.1.1.20). Catalysed by diaminopimelate decarboxylase: lysA (LSJ_1004c).
* D-Lysine => 6-Amino-2-oxohexanoate. D-Lysine + 2-Oxo acid <=> 6-Amino-2-oxohexanoate + D-Amino acid (R02851, EC 2.6.1.21). Catalysed by D-alanine transaminase: LSJ_1709.

## Compounds on the reference map, across all species
Pyruvate; L-Glutamate; 2-Oxoglutarate; Oxaloacetate; Glycine; L-Alanine; L-Lysine; L-Aspartate; L-Arginine; L-Glutamine; L-Serine; L-Methionine; L-Ornithine; L-Phenylalanine; Acetaldehyde; L-Cysteine; D-Alanine; Putrescine; L-Histidine; L-Proline; Phenylpyruvate; L-Threonine; D-Glutamate; D-Aspartate; 5-Aminopentanoate; 2,5-Dioxopentanoate; D-Ornithine; N-Acetyl-L-glutamate; LL-2,6-Diaminoheptanedioate; meso-2,6-Diaminoheptanedioate; UDP-N-acetylmuramoyl-L-alanyl-D-glutamate; D-Lysine; D-Serine; D-Proline; D-Arginine; D-Cysteine; D-Glutamine; D-Threonine; D-Methionine; D-Alanyl-D-alanine; 5-Amino-2-oxopentanoic acid; Hydroxyproline; 4-Methylthio-2-oxobutanoic acid; Bacitracin; Cadaverine; D-Lombricine; 5-Oxo-D-proline; D-Phenylalanine; N-Phospho-D-lombricine; 6-Amino-2-oxohexanoate; 2-Amino-4-oxopentanoic acid; cis-4-Hydroxy-D-proline; 1-Pyrroline-2-carboxylate; 5-Guanidino-2-oxopentanoate; 5-D-Glutamyl-D-glutamyl-peptide; (2R,4S)-2,4-Diaminopentanoate; O-D-Alanyl-poly(ribitol phosphate); 1-Pyrroline-4-hydroxy-2-carboxylate; D-Alanyl-alanyl-poly(glycerolphosphate); (2R,5S)-2,5-Diaminohexanoate; N-Acetyl-D-phenylalanine; 2-Amino-5-oxohexanoate; Linatine; 2-Oxo-4-hydroxy-5-aminovalerate; Pyrrole-2-carboxylate; D-Histidine; Staphylopine; (2S)-2-Amino-4-{[(1R)-1-carboxy-2-(1H-imidazol-4-yl)ethyl]amino}butanoate; N-Acetyl-D-glutamate

The pathway described above: D-Amino acid metabolism - Ligilactobacillus salivarius JCM1046
KEGG pathway lsj00470
Class: Metabolism > Metabolism of other amino acids

## Related pathways
* Glycolysis / Gluconeogenesis; Citrate cycle (TCA cycle); Alanine, aspartate and glutamate metabolism; Glycine, serine and threonine metabolism; Cysteine and methionine metabolism; Lysine biosynthesis; Lysine degradation; Arginine and proline metabolism; Phenylalanine metabolism; Peptidoglycan biosynthesis; Pyruvate metabolism
